AGORA2 Streptococcus pneumoniae 6901 05: Tetrahydrobiopterin metabolism
Organism: Streptococcus pneumoniae 6901 05
3 reactions and 2 genes.

1. 6, 7-Dihydropteridine Reductase, EC 1.5.1.34
   6,7-dihydrobiopterin + H+ + NADH → NAD+ + 5,6,7,8-tetrahydrobiopterin  (cytosol)
   Genes: SPAR122_RS06030
   MetaNetX MNXR97436

2. GTP Cyclohydrolase I, EC 3.5.4.16
   GTP + H2O → 7,8-dihydroneopterin 3-triphosphate(4-) + Formate + H+  (cytosol)
   Genes: 760863.3.285_1.peg
   Rhea 17476; KEGG R00424; MetaNetX MNXR100453

3. NADPH:6, 7-Dihydropteridine Oxidoreductase Ec:1.5.1.34
   6,7-dihydrobiopterin + H+ + NADPH → NADP+ + 5,6,7,8-tetrahydrobiopterin  (cytosol)
   Genes: SPAR122_RS06030
   MetaNetX MNXR105334

Genes: SPAR122_RS06030, 760863.3.285_1.peg